KBase model GCF_000973105.1: Starch and sucrose metabolism
Organism: Zobellia galactanivorans
8 reactions and 15 genes.
The model file names no subsystems; reactions are grouped by the subsystem or pathway that their identifiers have in BiGG, VMH, KEGG or MetaCyc, so a group may be only a fragment of its pathway.

1. maltose glucohydrolase, EC 3.2.1.20
   H2O + Maltose => 2 D-Glucose  (cytosol)
   Genes: (ZOBGAL_RS01485 and ZOBGAL_RS00945 and ZOBGAL_RS01475 and ZOBGAL_RS01675) or (ZOBGAL_RS10445 and ZOBGAL_RS16920 and ZOBGAL_RS11495)

2. alpha,alpha-Trehalose:orthophosphate beta-D-glucosyltransferase, EC 2.4.1.64
   Phosphate + TRHL <=> D-Glucose + beta-D-Glucose 1-phosphate  (cytosol)
   Genes: ZOBGAL_RS05910

3. Maltose:phosphate 1-beta-D-glucosyltransferase, EC 2.4.1.8
   Phosphate + Maltose <=> D-Glucose + beta-D-Glucose 1-phosphate  (cytosol)
   Genes: ZOBGAL_RS05910

4. alpha,alpha-Trehalose-6-phosphate phosphoglucohydrolase, EC 3.2.1.122, 3.2.1.93
   H2O + Trehalose 6-phosphate <=> D-Glucose + D-glucose-6-phosphate  (cytosol)
   Genes: ZOBGAL_RS02455

5. beta-D-Glucose 1-phosphate 1,6-phosphomutase, EC 5.4.2.6
   beta-D-Glucose 1-phosphate <=> beta-D-Glucose 6-phosphate  (cytosol)
   Genes: ZOBGAL_RS05915

6. cellobiose glucohydrolase, EC 3.2.1.21
   H2O + CELB => 2 beta-D-Glucose  (cytosol)
   Genes: (ZOBGAL_RS01620 and ZOBGAL_RS01635 and ZOBGAL_RS07480) or ZOBGAL_RS17975

7. Trehalose-6-phosphate phosphohydrolase, EC 3.1.3.12
   H2O + Trehalose 6-phosphate => Phosphate + TRHL  (cytosol)
   Genes: ZOBGAL_RS00500

8. cellobiose glucohydrolase, EC 3.2.1.21, 3.2.1.74
   H2O + CELB => 2 D-Glucose  (cytosol)
   Genes: ZOBGAL_RS01620 and ZOBGAL_RS01635 and ZOBGAL_RS07480

Genes: ZOBGAL_RS01485, ZOBGAL_RS00945, ZOBGAL_RS01475, ZOBGAL_RS01675, ZOBGAL_RS10445, ZOBGAL_RS16920, ZOBGAL_RS11495, ZOBGAL_RS05910, ZOBGAL_RS01620, ZOBGAL_RS01635, ZOBGAL_RS07480, ZOBGAL_RS17975, ZOBGAL_RS00500, ZOBGAL_RS05915, ZOBGAL_RS02455